Transport, Outer Membrane in an organism or community that the file does not name
Subsystem of SRR9205748.asm1 (Gibbons-Lab/2021_microbiome_course_data), a genome-scale metabolic model of an organism or community that the file does not name. It holds 46 reactions and 7 genes.
The model file names no subsystems; reactions are grouped by the subsystem or pathway that their identifiers have in BiGG, VMH, KEGG or MetaCyc, so a group may be only a fragment of its pathway.

1. 1,4-alpha-D-glucan transport via diffusion (extracellular to periplasm) irreversible, EC 2.4.1.161
   1,4-alpha-D-glucan [extracellular space] → 1,4-alpha-D-glucan [periplasm]

2. 2 5 diketo D gluconate transport via diffusion  extracellular to periplasm
   2,5-diketo-D-gluconate [extracellular space] ⇌ 2,5-diketo-D-gluconate [periplasm]

3. Ketogluconate transport via diffusion  extracellular to periplasm
   2-Dehydro-D-gluconate [extracellular space] ⇌ 2-Dehydro-D-gluconate [periplasm]

4. 3-methylbutanoic acid transport via diffusion (extracellular to periplasm)
   3-Methylbutanoic acid [extracellular space] ⇌ 3-Methylbutanoic acid [periplasm]

5. 4 Oxopentanoate transport via diffusion
   4 Oxopentanoate [extracellular space] ⇌ 4 Oxopentanoate [periplasm]

6. Ampicilin transport  extracellular
   Ampicillin [extracellular space] ⇌ Ampicillin [periplasm]

7. L Carnosine transport via diffusion  extracellular to periplasm
   L-Carnosine [extracellular space] ⇌ L-Carnosine [periplasm]

8. Chloramphenicol transport via TolC system
   Chloramphenicol [periplasm] + H+ [periplasm] → Chloramphenicol [extracellular space] + H+ [cytosol]
   Genes: k141_44_8 or (k141_102_11 and k141_69_29) or (k141_102_11 and k141_18_26 and k141_69_29)

9. Co transport via diffusion (extracellular to periplasm)
   Carbon monoxide [extracellular space] ⇌ Carbon monoxide [periplasm]
   Genes: none (spontaneous)

10. Doxorubicin transport via TolC system
   Doxorubicin [periplasm] + H+ [periplasm] → Doxorubicin [extracellular space] + H+ [cytosol]
   Genes: k141_102_11 and k141_69_29

11. Ferric-dicitrate transport via ton system (extracellular)
   Fe(III)dicitrate [extracellular space] + H+ [periplasm] → Fe(III)dicitrate [periplasm] + H+ [cytosol]
   Genes: k141_57_47

12. Fe-enterobactin transport via ton system (extracellular)
   Fe-enterobactin [extracellular space] + H+ [periplasm] → Fe-enterobactin [periplasm] + H+ [cytosol]
   Genes: k141_57_57

13. Fusidic acid transport via TolC system
   Fusidic acid [periplasm] + H+ [periplasm] → Fusidic acid [extracellular space] + H+ [cytosol]
   Genes: k141_102_11 and k141_69_29

14. Glutarate transport via diffusion  extracellular to periplasm
   Glutarate [extracellular space] ⇌ Glutarate [periplasm]

15. Bicarbonate transport via diffusion (extracellular to periplasm)
   Bicarbonate [extracellular space] ⇌ Bicarbonate [periplasm]

16. Heptanoate transport via diffusion  extracellular to periplasm
   Heptanoate [extracellular space] → Heptanoate [periplasm]

17. Maltohexaose transport via diffusion (extracellular to periplasm) irreversible
   Maltohexaose [extracellular space] → Maltohexaose [periplasm]

18. MaltoseMaltotriose transport via diffusion (extracellular to periplasm) irreversible
   Maltose [extracellular space] → Maltose [periplasm]

19. 1-O-methyl-Beta-D-glucuronate via diffusion (extracellular)
   1-O-methyl-Beta-D-glucuronate [extracellular space] ⇌ 1-O-methyl-Beta-D-glucuronate [periplasm]

20. M xylene  outer membrane porin transport
   M-Xylene [extracellular space] ⇌ M-Xylene [periplasm]

21. Nitrogen exchange, diffusion (extra-organism to periplasm)
   Nitrogen [extracellular space] ⇌ Nitrogen [periplasm]

22. 1  Phenyldecanoic acid transport via diffusion  extracellular to periplasm
   10 Phenyldecanoic acid [extracellular space] → 10 Phenyldecanoic acid [periplasm]

23. 7 Phenylheptanoic acid transport via diffusion  extracellular to periplasm
   7 Phenylheptanoic acid [extracellular space] → 7 Phenylheptanoic acid [periplasm]

24. 6 Phenylhexanoic transport via diffusion  extracellular to periplasm
   6 Phenylhexanoic acid [extracellular space] → 6 Phenylhexanoic acid [periplasm]

25. 9 Phenylnonanoic acid transport via diffusion  extracellular to periplasm
   9 Phenylnonanoic acid [extracellular space] → 9 Phenylnonanoic acid [periplasm]

26. 8 Phenyloctanoic acid transport via diffusion  extracellular to periplasm
   8 Phenyloctanoic acid [extracellular space] → 8 Phenyloctanoic acid [periplasm]

27. 5 Phenylvaleric acid transport via diffusion  extracellular to periplasm
   5 phenylvaleric acid [extracellular space] → 5 phenylvaleric acid [periplasm]

28. Pentanoate transport via diffusion (extracellular to periplasm)
   Pentanoate [extracellular space] ⇌ Pentanoate [periplasm]

29. P xylene  outer membrane porin transport
   P-methyltoluene [extracellular space] ⇌ P-methyltoluene [periplasm]

30. R 3 Hydroxy acid transport diffusion C50  extracellular to periplasm
   3 Hydroxypentanoic acid [periplasm] ⇌ 3 Hydroxypentanoic acid [extracellular space]

31. R 3 Hydroxy acid transport diffusion C70  extracellular to periplasm
   3 hydroxyheptanoic acid [periplasm] ⇌ 3 hydroxyheptanoic acid [extracellular space]

32. R 3 Hydroxyphenyl acid transport diffusion C100  extracellularperiplasm
   3 Hydroxy 10 phenyldecanoic acid [periplasm] ⇌ 3 Hydroxy 10 phenyldecanoic acid [extracellular space]

33. R 3 Hydroxyphenyl acid transport diffusion C50  extracellularperiplasm
   3 Hydroxy 5 phenylpentanoic acic [periplasm] ⇌ 3 Hydroxy 5 phenylpentanoic acic [extracellular space]

34. R 3 Hydroxyphenyl acid transport diffusion C60  extracellularperiplasm
   3 Hydroxy 6 phenylhexanoic acid [periplasm] ⇌ 3 Hydroxy 6 phenylhexanoic acid [extracellular space]

35. R 3 Hydroxyphenyl acid transport diffusion C70  extracellularperiplasm
   3 Hydroxy 7 phenylheptanoic acid [periplasm] ⇌ 3 Hydroxy 7 phenylheptanoic acid [extracellular space]

36. R 3 Hydroxyphenyl acid transport diffusion C80  extracellularperiplasm
   3 Hydroxy 8 phenyloctanoic acid [periplasm] ⇌ 3 Hydroxy 8 phenyloctanoic acid [extracellular space]

37. R 3 Hydroxyphenyl acid transport diffusion C90  extracellularperiplasm
   3 Hydroxy 9 phenylnonanoic acid [periplasm] ⇌ 3 Hydroxy 9 phenylnonanoic acid [extracellular space]

38. Salmochelin S4 Fe III transport via ton system extracellular
   H+ [periplasm] + Salmochelin-S4-Fe-III [extracellular space] → H+ [cytosol] + Salmochelin-S4-Fe-III [periplasm]
   Genes: k141_57_47

39. Siroheme ton dependend transport system  extracellular to periplasm
   H+ [periplasm] + Siroheme [extracellular space] → H+ [cytosol] + Siroheme [periplasm]
   Genes: k141_68_41

40. Trinitrotoluene transport via diffusion  extracellular to periplasm  irreversible
   2 4 6 Trinitrotoluene [extracellular space] → 2 4 6 Trinitrotoluene [periplasm]

41. Toluene  outer membrane porin transport
   Toluene [extracellular space] ⇌ Toluene [periplasm]

42. Tetracycline transport via TolC system
   H+ [periplasm] + Tetracycline [periplasm] → H+ [cytosol] + Tetracycline [extracellular space]
   Genes: k141_44_8 or (k141_102_11 and k141_69_29) or (k141_102_11 and k141_18_26 and k141_69_29)

43. Novobiocin transport via diffusion (extracellular to periplasm)
   Novobiocin [extracellular space] ⇌ Novobiocin [periplasm]
   Genes: none (spontaneous)

44. Novobiocin transport via TolC system
   H+ [periplasm] + Novobiocin [periplasm] → H+ [cytosol] + Novobiocin [extracellular space]
   Genes: k141_102_11 and k141_69_29

45. Protoheme transport irreversible out via diffusion (periplasm to extracellular)
   Protoheme [periplasm] → Protoheme [extracellular space]

46. Heme ton dependend transport system  extracellular to periplasm
   H+ [periplasm] + Protoheme [extracellular space] → H+ [cytosol] + Protoheme [periplasm]
   Genes: k141_68_41

Genes: k141_44_8, k141_102_11, k141_69_29, k141_18_26, k141_57_47, k141_57_57, k141_68_41